Nucleotide excision repair - Sphingomonas sp. FARSPH
KEGG pathway sphf03420
Organism: Sphingomonas sp. FARSPH (Prokaryotes > Bacteria > Alphaproteobacteria > Sphingomonas)
The steps and any description are KEGG's general ones. This genome's genes are matched to them by orthology.
Class: Genetic Information Processing > Replication and repair

Nucleotide excision repair (NER) is a mechanism to recognize and repair bulky DNA damage caused by compounds, environmental carcinogens, and exposure to UV-light. In humans hereditary defects in the NER pathway are linked to at least three diseases: xeroderma pigmentosum (XP), Cockayne syndrome (CS), and trichothiodystrophy (TTD). The repair of damaged DNA involves at least 30 polypeptides within two different sub-pathways of NER known as transcription-coupled repair (TCR-NER) and global genome repair (GGR-NER). TCR refers to the expedited repair of lesions located in the actively transcribed strand of genes by RNA polymerase II (RNAP II). In GGR-NER the first step of damage recognition involves XPC-hHR23B complex together with XPE complex (in prokaryotes, uvrAB complex). The following steps of GGR-NER and TCR-NER are similar.

Genes
- mfd (DM480_12435): transcription-repair coupling factor [K03723; EC 5.6.2.4]
- DM480_09010: excinuclease ABC subunit
- DM480_10475: excinuclease ABC subunit UvrB [K03702]
- DM480_10090: excinuclease ABC subunit
